1357 (emmaatlls/git_repository_emma): Lipid Metabolism
Organism: an organism or community that the file does not name
8 reactions and 4 genes.
The model file names no subsystems; reactions are grouped by the subsystem or pathway that their identifiers have in BiGG, VMH, KEGG or MetaCyc, so a group may be only a fragment of its pathway.

- R-3-Hydroxybutanoyl-acyl-carrier protein <-> But-2-enoyl-[acyl-carrier protein] + H2O in the cytosol. 3R-3-Hydroxybutanoyl-acyl-carrier-protein hydro-lyase, no gene assigned.
- Nicotinamide adenine dinucleotide phosphate + R-3-Hydroxybutanoyl-acyl-carrier protein <-> Acetoacetyl-ACP + H+ + Nicotinamide adenine dinucleotide phosphate - reduced in the cytosol. 3R-3-Hydroxybutanoyl-acyl-carrier protein NADP oxidoreductase, encoded by DGOLGJ_01468.
- Sn-Glycero-3-phosphocholine + H2O -> Choline + Glycerol 3-phosphate + H+ in the extracellular space. Glycerophosphodiester phosphodiesterase (Glycerophosphocholine), encoded by DGOLGJ_04086.
- Glycerophosphoglycerol + H2O -> Glycerol 3-phosphate + Glycerol + H+ in the extracellular space. Glycerophosphodiester phosphodiesterase (Glycerophosphoethanolamine), encoded by DGOLGJ_04086.
- Glycerophosphoserine + H2O -> Glycerol 3-phosphate + H+ + L-Serine in the extracellular space. Glycerophosphodiester phosphodiesterase (Glycerophosphoserine), encoded by DGOLGJ_04086.
- Glycerophosphoglycerol [extracellular space] + H2O [cytosol] -> Glycerol 3-phosphate [cytosol] + Glycerol [cytosol] + H+ [cytosol]. Glycerophosphodiester phosphodiesterase (Glycerophosphoglycerol), encoded by DGOLGJ_04086.
- ATP + Glycerol -> ADP + Glycerol 3-phosphate + H+ in the cytosol. Glycerol kinase (reversible), encoded by DGOLGJ_04829.
- H2O + Nicotinamide adenine dinucleotide <-> AMP + NMN + 2 H+ in the cytosol. NAD diphosphatase, peroxisomal, encoded by DGOLGJ_03147.

Genes: DGOLGJ_01468, DGOLGJ_04829, DGOLGJ_04086, DGOLGJ_03147